Reactions with no subsystem in an organism or community that the file does not name
Subsystem of SRR9205691.asm1 (Gibbons-Lab/2021_microbiome_course_data), a genome-scale metabolic model of an organism or community that the file does not name. It holds 27 reactions and 21 genes.

- NADH + Phenylacetaldehyde <-> NAD+ + Phenylethyl alcohol in the cytosol. Aryl alcohol dehydrogenase, no gene assigned.
- 5-amino-1-(5-phospho-D-ribosyl)imidazole + ATP + CO2 + H2O -> 5-Carboxyamino-1-(5-phospho-D-ribosyl)imidazole + ADP + 2 H+ + Phosphate in the cytosol. Phosphoribosylaminoimidazole carboxylase, encoded by k141_12_21.
- 5-Carboxyamino-1-(5-phospho-D-ribosyl)imidazole -> 5-amino-1-(5-phospho-D-ribosyl)imidazole-4-carboxylate in the cytosol. Phosphoribosylaminoimidazole carboxymutase, encoded by k141_12_22.
- 2 H+ + NADH + Ammonia + Pyruvate -> L-Alanine + H2O + NAD+ in the cytosol. L-alanine dehydrogenase, encoded by k141_68_228.
- 0.000223 10-Formyltetrahydrofolate + 0.513689 L-Alanine + 0.000223 S-Adenosyl-L-methionine + 0.295792 L-Arginine + 0.241055 L-Asparagine + 0.241055 L-Aspartate + 54.1248 ATP + 0.005205 Calcium + 0.005205 Chloride + 0.000576 CoA + 0.0001 Co2+ + 0.133508 CTP + 0.000709 Copper + 0.09158 L-Cysteine + 0.026166 DATP + 0.027017 DCTP + 0.027017 DGTP + 0.026166 DTTP + 0.000223 FAD + 0.006715 Fe2+ + 0.007808 Iron (Fe3+) + 0.26316 L-Glutamine + 0.26316 L-Glutamate + 0.612638 Glycine + 0.215096 GTP + 48.6015 H2O + 0.094738 L-Histidine + 0.290529 L-Isoleucine + 0.195193 Potassium + 0.450531 L-Leucine + 0.343161 L-Lysine + 0.153686 L-Methionine + 0.008675 Magnesium + 0.000223 5,10-Methylenetetrahydrofolate + 0.000691 Manganese + 0.0001 Menaquinol 8 + 0.001831 NAD+ + 0.000447 NADP+ + 0.185265 L-Phenylalanine + 0.221055 L-Proline + 0.000223 Pyridoxal 5'-phosphate + 0.000223 Riboflavin C17H20N4O6 + 0.215792 L-Serine + 0.004338 Sulfate + 0.000223 5,6,7,8-Tetrahydrofolate + 0.000223 Thiamine diphosphate + 0.253687 L-Threonine + 0.056843 L-Tryptophan + 0.137896 L-Tyrosine + 0.1 Undecaprenyl-diphospho-N-acetylmuramoyl-(N-acetylglucosamine)-L-ala-D-glu-meso-2,6-diaminopimeloyl-D-ala-D-ala + 0.144104 UTP + 0.423162 L-Valine + 0.000341 Zinc -> 53.95 ADP + 53.95 H+ + 53.9457 Phosphate + 0.773903 Diphosphate in the cytosol. Biomass reaction, no gene assigned.
- L-Aspartate + H2O + O2 -> Hydrogen peroxide + H+ + Ammonia + Oxaloacetate in the cytosol. L-aspartate oxidase (deaminating; oxaloacetate), encoded by k141_58_33.
- 2 Hydrogen peroxide -> 2 H2O + O2 in the periplasm. Catalase  periplasm, encoded by k141_28_23.
- ATP + Ammonia + UTP -> ADP + CTP + H+ + Phosphate in the cytosol. CTP synthase (NH3), encoded by k141_11_67.
- N2-Formyl-N1-(5-phospho-D-ribosyl)glycinamide + 2 H+ + 5,6,7,8-Tetrahydrofolate -> N1-(5-Phospho-D-ribosyl)glycinamide + H2O + 5,10-Methenyltetrahydrofolate in the cytosol. FGFT, encoded by k141_12_16 or k141_26_37.
- Fumarate + H+ + NADH -> NAD+ + Succinate in the cytosol. Fumarate reductase NADH, encoded by k141_1_72.
- D-Galactose <-> Alpha D galactose in the cytosol. Aldose 1 epimerase, encoded by k141_28_5.
- Alpha D galactose + ATP -> ADP + Alpha-D-Galactose 1-phosphate + H+ in the cytosol. Galactokinase, encoded by k141_28_66.
- ATP + L-Glutamate + Ammonia -> ADP + L-Glutamine + Phosphate in the cytosol. Glutamine synthetase, encoded by k141_28_170.
- ATP + L-Glutamate + TRNA (Glu) -> AMP + L-Glutamyl-tRNA(Glu) + Diphosphate in the cytosol. Glutamyl tRNA synthetase, encoded by k141_28_4.
- Glyoxylate + 2 H+ + NADH + Ammonia -> Glycine + H2O + NAD+ in the cytosol. Glycine oxidoreductase (NADH), encoded by k141_68_228.
- L-Histidinol + NAD+ -> 2 H+ + L-Histidinal + NADH in the cytosol. Histidinol dehydrogenase, encoded by k141_31_29.
- H2O + L-Histidinal + NAD+ -> H+ + L-Histidine + NADH in the cytosol. Histidinal dehydrogenase, encoded by k141_31_29.
- 2-C-methyl-D-erythritol 2,4-cyclodiphosphate + 2 Reduced ferredoxin + H+ -> 2 Oxidized ferredoxin + 1-hydroxy-2-methyl-2-(E)-butenyl 4-diphosphate + H2O in the cytosol. 2C-methyl-D-erythritol 2,4 cyclodiphosphate dehydratase (FRDX), encoded by k141_45_126.
- Hydrogen peroxide + H+ + NADH -> 2 H2O + NAD+ in the cytosol. NADH peroxidase (EC 1.11.1.1), encoded by k141_45_120 and k141_45_121. Rhea 18509, 18510; KEGG R00090; MetaNetX MNXR101879.
- H+ + NADH + O2 -> Hydrogen peroxide + NAD+ in the cytosol. NADH oxidase (EC 1.6.3.1, 1.6.3.3), encoded by k141_68_244. Rhea 11264, 11265; KEGG R07171; MetaNetX MNXR102010.
- 2-(alpha-Hydroxyethyl)thiamine diphosphate <-> Acetaldehyde + Thiamine diphosphate in the cytosol. PDC, no gene assigned.
- 2 H+ + Pyruvate + Thiamine diphosphate -> 2-(alpha-Hydroxyethyl)thiamine diphosphate + CO2 in the cytosol. Pyruvate acetaldehydetransferase (decarboxylating), encoded by k141_41_33.
- 2-(alpha-Hydroxyethyl)thiamine diphosphate + 2-Oxobutanoate -> (S)-2-Aceto-2-hydroxybutanoate + H+ + Thiamine diphosphate in the cytosol. 2-aceto-2-hydroxybutanoate synthase, encoded by k141_41_33.
- 2-(alpha-Hydroxyethyl)thiamine diphosphate + Pyruvate -> (S)-2-Acetolactate + H+ + Thiamine diphosphate in the cytosol. Acetolactate synthase, encoded by k141_41_33.
- H2O + Phosphonate -> Hydrogen + Phosphate in the periplasm. Phosphonate hydrogenase (periplasm), encoded by k141_33_44. Rhea 29451, 29452; MetaNetX MNXR103149.
- Farnesyl diphosphate + 4 Isopentenyl diphosphate -> All-trans-Heptaprenyl diphosphate + 4 Diphosphate in the cytosol. Prenyl transferase, encoded by k141_60_60.
- H2O + Urea -> CO2 + 2 Ammonia in the cytosol. Urease, no gene assigned.

Genes: k141_41_33, k141_12_21, k141_12_22, k141_68_228, k141_58_33, k141_28_23, k141_11_67, k141_12_16, k141_26_37, k141_1_72, k141_28_66, k141_28_5, k141_28_170, k141_28_4, k141_31_29, k141_45_126, k141_45_120, k141_45_121, k141_68_244, k141_33_44, k141_60_60